De Novo Triacylglycerol Biosynthesis TG(18:1(9Z)/20:1(11Z)/24:1(15Z)) (SMP0090530, PW091550)

Organism: Rattus norvegicus
Category: Metabolic

Summary
A triglyceride (TG, triacylglycerol, TAG, or triacylglyceride) is an ester derived from glycerol and three fatty acids. Triglycerides are the main constituents of body fat in humans and other animals, as well as vegetable fat. They are also present in the blood to enable the bidirectional transference of adipose fat and blood glucose from the liver, and are a major component of human skin oils (Wikipedia). De novo biosynthesis of triglycerides is also known as the phosphatidic acid pathway, and it is mainly associated with the liver and adipose tissue. All membrane-localized enzymes are coloured dark green in the image. First, dihydroxyacetone phosphate (or glycerone phosphate) from glycolysis is used by the cytosolic enzyme glycerol-3-phosphate dehydrogenase [NAD(+)] to synthesize sn-glycerol 3-phosphate. Second, the mitochondrial outer membrane enzyme glycerol-3-phosphate acyltransferase esterifies an acyl-group to the sn-1 position of sn-glycerol 3-phosphate to form 1-acyl-sn-glycerol 3-phosphate (lysophosphatidic acid or LPA). The next three steps are localized to the endoplasmic reticulum membrane. The enzyme 1-acyl-sn-glycerol-3-phosphate acyltransferase converts LPA into phosphatidic acid (1,2-diacyl-sn-glycerol 3-phosphate) by esterifying an acyl-group to the sn-2 position of the glycerol backbone. Next, magnesium-dependent phosphatidate phosphatase catalyzes the conversion of phosphatidic acid into diacylglycerol. Last, the enzyme diacylglycerol O-acyltransferase synthesizes triacylglycerol from diacylglycerol and a fatty acyl-CoA.

Proteins
Glycerol-3-phosphate dehydrogenase [NAD(+)] (Gpd1l, D3ZAP9); Glycerol-3-phosphate acyltransferase 2, mitochondrial (Gpat2, D3ZI76); 1-acylglycerol-3-phosphate O-acyltransferase 1; Lipin 2; Diacylglycerol O-acyltransferase 1 (Dgat1, Q9ERM3)

Metabolites
Coenzyme A; DG(18:1(9Z)/20:1(11Z)/0:0); Dihydroxyacetone phosphate; Glycerol 3-phosphate; Gondoyl-CoA; Hydrogen Ion; LPA(18:1(9Z)/0:0); NAD; NADH; Nervonoyl-CoA; Oleoyl-CoA; PA(18:1(9Z)/20:1(11Z)); Phosphate; TG(18:1(9Z)/20:1(11Z)/24:1(15Z)); Water

Reactions and transport
1. NADH + Dihydroxyacetone phosphate + Hydrogen Ion => NAD + Glycerol 3-phosphate; enzyme: Glycerol-3-phosphate dehydrogenase [NAD(+)], cytoplasmic (Gpd1l)
2. Oleoyl-CoA + Glycerol 3-phosphate => Coenzyme A + LPA(18:1(9Z)/0:0); enzyme: Glycerol-3-phosphate acyltransferase 2, mitochondrial (Gpat2)
3. Transport: LPA(18:1(9Z)/0:0) [Mitochondrial Outer Membrane] => LPA(18:1(9Z)/0:0) [Endoplasmic Reticulum Membrane]
4. LPA(18:1(9Z)/0:0) + Gondoyl-CoA => Coenzyme A + PA(18:1(9Z)/20:1(11Z)); enzyme: 1-acylglycerol-3-phosphate O-acyltransferase 1
5. Water + PA(18:1(9Z)/20:1(11Z)) => DG(18:1(9Z)/20:1(11Z)/0:0) + Phosphate; enzyme: Lipin 2
6. Nervonoyl-CoA + DG(18:1(9Z)/20:1(11Z)/0:0) => Coenzyme A + TG(18:1(9Z)/20:1(11Z)/24:1(15Z)); enzyme: Diacylglycerol O-acyltransferase (Dgat1)

Linked pathways
Glycolysis via Dihydroxyacetone phosphate